Lactobacillus delbrueckii subsp. lactis DSM 20072 (Tjmoutinho/Lactobacillus): Ubiquinone and other terpenoid-quinone biosynthesis
Organism: Lactobacillus delbrueckii subsp. lactis DSM 20072
6 reactions.
The model file names no subsystems; reactions are grouped by the subsystem or pathway that their identifiers have in BiGG, VMH, KEGG or MetaCyc, so a group may be only a fragment of its pathway.

reaction | equation | compartment | EC | gene rule | PMID
rxn03395_c: S-adenosyl-L-methionine:3-(all-trans-octaprenyl)benzene-1,2-diol 2-O-methyltransferase | S-Adenosyl-L-methionine + 2-Octaprenyl-6-hydroxyphenol → S-Adenosyl-homocysteine + H+ + 2-Octaprenyl-6-methoxyphenol | cytosol | 2.1.1.222 | - | -
rxn03397_c | S-Adenosyl-L-methionine + 2-Octaprenyl-6-methoxy-1,4-benzoquinone → S-Adenosyl-homocysteine + H+ + 2-Octaprenyl-3-methyl-6-methoxy-1,4-benzoquinone | cytosol | 2.1.1.201 | - | -
rxn04139_c: 2-Octaprenyl-3-methyl-6-methoxy-1,4-benzoquinone ,NADPH2:oxygen oxidoreductase | NADPH + O2 + H+ + 2-Octaprenyl-3-methyl-6-methoxy-1,4-benzoquinone → H2O + NADP + 2-Octaprenyl-3-methyl-5-hydroxy-6-methoxy-1,4-benzoquinone | cytosol | 1.14.13.- | - | -
rxn11946_c: 3-demethylubiquinone-9 3-o-methyltransferase | S-Adenosyl-L-methionine + 2-Octaprenyl-3-methyl-5-hydroxy-6-methoxy-1,4-benzoquinone → S-Adenosyl-homocysteine + H+ + Ubiquinone-8 | cytosol | 2.1.1.64 | - | -
rxn03893_c: all-trans-octaprenyl-diphosphate:4-hydroxybenzoate 3-octaprenyltransferase | 4-Hydroxybenzoate + Farnesylfarnesylgeraniol → PPi + H+ + 3-Octaprenyl-4-hydroxybenzoate | cytosol | 2.5.1.-, 2.5.1.39 | - | -
rxn03393_c: 3-octaprenyl-4-hydroxybenzoate carboxy-lyase | H+ + 3-Octaprenyl-4-hydroxybenzoate → CO2 + 2-Octaprenylphenol | cytosol | 4.1.1.- | - | -